Pathway: Lysine biosynthesis - Burkholderia mallei 2000031063
KEGG pathway bmai00300
Organism: Burkholderia mallei 2000031063 (Prokaryotes > Bacteria > Betaproteobacteria > Burkholderia)
Projected from a reference pathway through KEGG orthologs, so not all of it need apply to this organism.
Class: Metabolism > Amino acid metabolism

Lysine biosynthesis, succinyl-DAP pathway, aspartate => lysine (module M00016, complete in this genome):
Step 1: L-Aspartate => 4-Phospho-L-aspartate. ATP + L-Aspartate <=> ADP + 4-Phospho-L-aspartate (R00480, EC 2.7.2.4). Catalysed by aspartate kinase: DM57_468.
Step 2: 4-Phospho-L-aspartate => L-Aspartate 4-semialdehyde. L-Aspartate 4-semialdehyde + Orthophosphate + NADP+ <=> 4-Phospho-L-aspartate + NADPH + H+ (R02291, EC 1.2.1.11). Catalysed by aspartate-semialdehyde dehydrogenase: DM57_07360.
Step 3: L-Aspartate 4-semialdehyde => (2S,4S)-4-Hydroxy-2,3,4,5-tetrahydrodipicolinate. L-Aspartate 4-semialdehyde + Pyruvate <=> (2S,4S)-4-Hydroxy-2,3,4,5-tetrahydrodipicolinate + H2O (R10147, EC 4.3.3.7). Catalysed by 4-hydroxy-tetrahydrodipicolinate synthase: DM57_488, DM57_754.
Step 4: (2S,4S)-4-Hydroxy-2,3,4,5-tetrahydrodipicolinate => 2,3,4,5-Tetrahydrodipicolinate. 2,3,4,5-Tetrahydrodipicolinate + NAD+ + H2O <=> (2S,4S)-4-Hydroxy-2,3,4,5-tetrahydrodipicolinate + NADH + H+ (R04198, EC 1.17.1.8). Catalysed by 4-hydroxy-tetrahydrodipicolinate reductase: DM57_1228. Alternatively: 2,3,4,5-Tetrahydrodipicolinate + NADP+ + H2O <=> (2S,4S)-4-Hydroxy-2,3,4,5-tetrahydrodipicolinate + NADPH + H+ (R04199, EC 1.17.1.8). Catalysed by 4-hydroxy-tetrahydrodipicolinate reductase: DM57_1228.
Step 5: 2,3,4,5-Tetrahydrodipicolinate => N-Succinyl-2-L-amino-6-oxoheptanedioate. Succinyl-CoA + 2,3,4,5-Tetrahydrodipicolinate + H2O <=> CoA + N-Succinyl-2-L-amino-6-oxoheptanedioate (R04365, EC 2.3.1.117). Catalysed by 2,3,4,5-tetrahydropyridine-2,6-dicarboxylate N-succinyltransferase: DM57_392.
Step 6: N-Succinyl-2-L-amino-6-oxoheptanedioate <=> N-Succinyl-LL-2,6-diaminoheptanedioate. N-Succinyl-LL-2,6-diaminoheptanedioate + 2-Oxoglutarate <=> N-Succinyl-2-L-amino-6-oxoheptanedioate + L-Glutamate (R04475, EC 2.6.1.17). Catalysed by acetylornithine/N-succinyldiaminopimelate aminotransferase: argD (DM57_764); N-succinyldiaminopimelate aminotransferase: DM57_391.
Step 7: N-Succinyl-LL-2,6-diaminoheptanedioate => LL-2,6-Diaminoheptanedioate. N-Succinyl-LL-2,6-diaminoheptanedioate + H2O <=> Succinate + LL-2,6-Diaminoheptanedioate (R02734, EC 3.5.1.18). Catalysed by succinyl-diaminopimelate desuccinylase: DM57_394.
Step 8: LL-2,6-Diaminoheptanedioate <=> meso-2,6-Diaminoheptanedioate (R02735, EC 5.1.1.7). Catalysed by diaminopimelate epimerase: DM57_1915.
Step 9: meso-2,6-Diaminoheptanedioate => L-Lysine. meso-2,6-Diaminoheptanedioate <=> L-Lysine + CO2 (R00451, EC 4.1.1.20). Catalysed by diaminopimelate decarboxylase: DM57_08610, DM57_1427, DM57_1818.

Further reactions:
- 2-Oxoadipate <=> L-2-Aminoadipate. L-2-Aminoadipate + 2-Oxoglutarate <=> 2-Oxoadipate + L-Glutamate (R01939, EC 2.6.1.39). Catalysed by 2-aminoadipate transaminase: DM57_11720, DM57_749.
- meso-2,6-Diaminoheptanedioate => UDP-N-acetylmuramoyl-L-alanyl-gamma-D-glutamyl-meso-2,6-diaminopimelate. ATP + UDP-N-acetylmuramoyl-L-alanyl-D-glutamate + meso-2,6-Diaminoheptanedioate <=> ADP + Orthophosphate + UDP-N-acetylmuramoyl-L-alanyl-gamma-D-glutamyl-meso-2,6-diaminopimelate (R02788, EC 6.3.2.13). Catalysed by UDP-N-acetylmuramoyl-L-alanyl-D-glutamate--2,6-diaminopimelate ligase: DM57_1326.
- UDP-N-acetylmuramoyl-L-alanyl-gamma-D-glutamyl-meso-2,6-diaminopimelate => UDP-N-acetylmuramoyl-L-alanyl-D-glutamyl-6-carboxy-L-lysyl-D-alanyl-D-alanine. ATP + UDP-N-acetylmuramoyl-L-alanyl-gamma-D-glutamyl-meso-2,6-diaminopimelate + D-Alanyl-D-alanine <=> ADP + Orthophosphate + UDP-N-acetylmuramoyl-L-alanyl-D-glutamyl-6-carboxy-L-lysyl-D-alanyl-D-alanine (R04617, EC 6.3.2.10). Catalysed by UDP-N-acetylmuramoyl-tripeptide--D-alanyl-D-alanine ligase: DM57_1325.
- L-Homoserine <=> L-Aspartate 4-semialdehyde. L-Homoserine + NAD+ <=> L-Aspartate 4-semialdehyde + NADH + H+ (R01773, EC 1.1.1.3). Catalysed by homoserine dehydrogenase: DM57_3029.
- L-Homoserine <=> L-Aspartate 4-semialdehyde. L-Homoserine + NADP+ <=> L-Aspartate 4-semialdehyde + NADPH + H+ (R01775, EC 1.1.1.3). Catalysed by homoserine dehydrogenase: DM57_3029.

Modules complete in this genome:
- Lysine biosynthesis, succinyl-DAP pathway, aspartate => lysine (M00016)
